Psychrobacter_sp__S18_bc14__testmultiplegenomes_RAST_fbamodel_SEED_model (TheMEMOLab/SalmonMicrobialGenomeAtlas_SMGA): genome-scale metabolic model of Psychrobacter sp.
File Psychrobacter_sp._S18_bc14__testmultiplegenomes.RAST.fbamodel.sbml in the GitHub repository TheMEMOLab/SalmonMicrobialGenomeAtlas_SMGA.

The model has 1174 reactions, 1208 metabolites and 1036 genes. Metabolites by compartment: cytosol_0 1030, extracellular_0 178.
The model file names no subsystems; reactions are grouped by the subsystem or pathway that their identifiers have in BiGG, VMH, KEGG or MetaCyc, so a group may be only a fragment of its pathway.

Subsystems (reactions, genes):
- Reactions with no subsystem: 301, 277
- Transport: 114, 166
- Exchange and demand reactions: 91, 0
- Purine metabolism: 60, 59
- Pyrimidine metabolism: 37, 32
- Fatty acid biosynthesis: 33, 19
- Glycine, serine and threonine metabolism: 22, 39
- Porphyrin and chlorophyll metabolism: 21, 19
- Arginine and proline metabolism: 21, 32
- Phenylalanine, tyrosine and tryptophan biosynthesis: 19, 25
- Alanine, aspartate and glutamate metabolism: 18, 44
- Lipopolysaccharide biosynthesis: 18, 14
- Glycolysis / Gluconeogenesis: 17, 30
- Nicotinate and nicotinamide metabolism: 15, 28
- Cysteine and methionine metabolism: 15, 20
- Ubiquinone and other terpenoid-quinone biosynthesis: 15, 14
- Fatty acid elongation: 14, 19
- Histidine metabolism: 14, 26
- Fatty Acid Degradation: 12, 31
- Folate biosynthesis: 12, 15
- Pantothenate and CoA biosynthesis: 12, 11
- Lysine biosynthesis: 12, 12
- Citrate cycle (TCA cycle): 11, 19
- Pyruvate metabolism: 11, 17
- Valine, leucine and isoleucine degradation: 11, 22
- Valine, leucine and isoleucine biosynthesis: 11, 13
- Amino sugar and nucleotide sugar metabolism: 10, 11
- Terpenoid backbone biosynthesis: 10, 8
- Riboflavin metabolism: 9, 8
- Propanoate metabolism: 9, 17
- Vitamin B6 metabolism: 9, 13
- Thiamine metabolism: 8, 7
- One carbon pool by folate: 8, 7
- biotin biosynthesis I: 8, 7
- Pentose phosphate pathway: 7, 6
- Peptidoglycan biosynthesis: 7, 7
- Benzoate degradation: 7, 14
- Phenylalanine metabolism: 6, 20
- Methane metabolism: 6, 5
- Glyoxylate and dicarboxylate metabolism: 6, 12
- Glutathione metabolism: 6, 11
- Nitrogen metabolism: 5, 12
- Glycerophospholipid metabolism: 5, 6
- Lysine degradation: 5, 6
- Streptomycin biosynthesis: 5, 4
- Biotin metabolism: 5, 6
- molybdenum cofactor biosynthesis: 5, 10
- beta-Alanine metabolism: 4, 9
- superpathway of chorismate metabolism: 4, 4
- Glycerolipid metabolism: 3, 9
- D-Glutamine and D-glutamate metabolism: 3, 4
- Synthesis and degradation of ketone bodies: 3, 4
- glycerol-3-phosphate to cytochrome bo oxidase electron transfer: 2, 1
- Taurine and hypotaurine metabolism: 2, 6
- Carbon fixation in photosynthetic organisms: 2, 3
- Carbon fixation pathways in prokaryotes: 2, 4
- Butanoate metabolism: 2, 10
- Fructose and mannose metabolism: 2, 5
- aerobic respiration I (cytochrome c): 2, 15
- Sulfur metabolism: 2, 3
- Pentose and glucuronate interconversions: 2, 4
- Inositol phosphate metabolism: 2, 2
- catechol degradation to beta-ketoadipate: 2, 3
- Tyrosine metabolism: 2, 5
- Lipoic acid metabolism: 2, 1
- adenosylcobalamin biosynthesis II (aerobic): 2, 3
- D-Alanine metabolism: 2, 3
- long-chain fatty acid activation: 2, 8
- bis(guanylyl molybdenum cofactor) biosynthesis: 2, 1
- Lipid A-core biosynthesis (E. coli K-12): 2, 0
- (aminomethyl)phosphonate degradation: 1, 1
- superoxide radicals degradation: 1, 2
- ATP biosynthesis: 1, 11
- superpathway of methylglyoxal degradation: 1, 1
- methanogenesis from H2 and CO2: 1, 1
- Biosynthesis of siderophore group nonribosomal peptides: 1, 3
- superpathway of (Kdo)2-lipid A biosynthesis: 1, 1
- sporopollenin precursors biosynthesis: 1, 1
- Cyanoamino acid metabolism: 1, 1
- L-lysine biosynthesis I: 1, 2
- superpathway of phospholipid biosynthesis I (bacteria): 1, 1
- Galactose metabolism: 1, 3
- rubber biosynthesis: 1, 1
- formaldehyde oxidation II (glutathione-dependent): 1, 1
- Geraniol degradation: 1, 1
- Biosynthesis of unsaturated fatty acids: 1, 1
- Tryptophan metabolism: 1, 0
- phenylmercury acetate degradation: 1, 3
- Selenocompound metabolism: 1, 1
- L-valine degradation I: 1, 1
- Aminobenzoate degradation: 1, 3
- superpathway of histidine, purine, and pyrimidine biosynthesis: 1, 1
- 9-decynoate biosynthesis: 1, 1
- pyruvate fermentation to ethanol II: 1, 1
- beta-alanine biosynthesis II: 1, 1
- aminopropanol phosphate biosynthesis II: 1, 2
- thiamine diphosphate biosynthesis I (E. coli): 1, 1
- thiazole biosynthesis II (aerobic bacteria): 1, 1
- L-lysine degradation VII: 1, 0
- cytidylyl molybdenum cofactor biosynthesis: 1, 1
- biotin biosynthesis II: 1, 2
- guanylyl molybdenum cofactor biosynthesis: 1, 1
- pyruvate fermentation to acetate and lactate I: 1, 5
- arsenic detoxification (yeast): 1, 1
- methylerythritol phosphate pathway I: 1, 1
- lipoate biosynthesis and incorporation III (Bacillus): 1, 1
- pyoverdine I biosynthesis: 1, 1
- iron reduction and absorption: 1, 0

Biomass reaction GramNegativeBiomass auto biomass: 0.00280616 FAD + 0.00280616 GSH + 0.00280616 Cu2+ + 0.00280616 BIOT + 0.00280616 5-Methyltetrahydrofolate + RNA transcription + 0.00280616 Fe2+ + 0.00280616 Siroheme + 0.241799 L-Isoleucine + 0.375389 L-Leucine + 0.135407 GTP + 0.00280616 FMN + 0.184355 L-Proline + 0.00280616 Co2+ + 0.427934 L-Alanine + 0.00280616 10-Formyltetrahydrofolate + 0.0311453 Phosphatidylglycerol dioctadecanoyl + 0.00280616 UDP-N-acetylglucosamine + 0.0136186 dCTP + 0.00280616 Ubiquinone-8 + 0.00280616 Tetrahydrofolate + 0.285438 L-Lysine + 35.5403 H2O + Protein biosynthesis + 0.00280616 ACP + 0.50987 Glycine + 0.00280616 Riboflavin + 0.00280616 NAD + DNA replication + 0.120677 L-Tyrosine + 0.219088 L-Glutamate + 0.00280616 Mg + 0.00280616 Sulfate + 0.00280616 Calomide + 0.0136186 dGTP + 0.0184252 TTP + 0.00280616 Putrescine + 0.246697 L-Arginine + 0.00280616 2-Demethylmenaquinone 8 + 0.00280616 Zn2+ + 40.1102 ATP + 0.0250106 Peptidoglycan polymer (n subunits) + 0.200831 L-Asparagine + 0.00280616 Mn2+ + 0.0761465 L-Cysteine + 0.200831 L-Aspartate + 0.00280616 Spermidine + 0.00280616 Heme + 0.0250106 Bactoprenyl diphosphate + 0.00280616 S-Adenosyl-L-methionine + 0.00280616 K+ + 0.211073 L-Threonine + 0.0841036 CTP + 0.0311453 phosphatidylethanolamine dioctadecanoyl + 0.00280616 Pyridoxal phosphate + 0.00280616 Cl- + 0.0184252 dATP + 0.0908319 UTP + 0.0472019 L-Tryptophan + 0.00280616 TPP + 0.00280616 Ca2+ + 0.352233 L-Valine + 0.179456 L-Serine + 0.00280616 CoA + 0.0250106 core oligosaccharide lipid A + 0.0311453 Stearoylcardiolipin (B. subtilis) + 0.219088 L-Glutamine + 0.127801 L-Methionine + 0.0792636 L-Histidine + 0.154519 L-Phenylalanine + 0.00280616 NADP + 0.00280616 fe3 + 0.00280616 Menaquinone 8 => 40 ADP + 39.9972 Phosphate + 0.0250106 Peptidoglycan polymer (n-1 subunits) + Biomass + 0.00280616 Dimethylbenzimidazole + 0.00280616 apo-ACP + 40 H+ + 0.484606 PPi + 0.00280616 Cobinamide